AGORA2 Staphylococcus aureus M0844: Purine synthesis
Organism: Staphylococcus aureus M0844
11 reactions and 12 genes.

1. adenylsuccinate lyase (ADSL1r), EC 4.3.2.2
   N6-(1,2-Dicarboxyethyl)-AMP ⇌ AMP + Fumarate  (cytosol)
   Genes: U3M_RS16870

2. adenylosuccinate lyase (ADSL2r), EC 4.3.2.2
   (S)-2-[5-Amino-1-(5-phospho-D-ribosyl)imidazole-4-carboxamido]succinate ⇌ 5-Amino-1-(5-Phospho-D-ribosyl)imidazole-4-carboxamide + Fumarate  (cytosol)
   Genes: U3M_RS16870

3. Phosphoribosylaminoimidazolecarboxamide Formyltransferase (AICART), EC 2.1.2.3
   10-Formyltetrahydrofolate + 5-Amino-1-(5-Phospho-D-ribosyl)imidazole-4-carboxamide ⇌ 5-Formamido-1-(5-phospho-D-ribosyl)imidazole-4-carboxamide + 5,6,7,8-Tetrahydrofolate  (cytosol)
   Genes: 1158700.3.1656_12.peg

4. IMP Cyclohydrolase (IMPC), EC 2.1.2.3, 3.5.4.10
   H2O + IMP ⇌ 5-Formamido-1-(5-phospho-D-ribosyl)imidazole-4-carboxamide  (cytosol)
   Genes: 1158700.3.1656_12.peg

5. Glutamine Phosphoribosyldiphosphate Amidotransferase (GLUPRT), EC 2.4.2.14
   L-glutamine + H2O + 5-Phospho-alpha-D-ribose 1-diphosphate → L-glutamate + Diphosphate + 5-Phospho-beta-D-ribosylamine  (cytosol)
   Genes: 1158700.3.1653.peg

6. phosphoribosylglycinamide synthetase (PRAGS), EC 6.3.4.13
   ATP + Glycine + 5-Phospho-beta-D-ribosylamine → ADP + N1-(5-Phospho-D-ribosyl)glycinamide + H+ + phosphate  (cytosol)
   Genes: 1158700.3.1657.peg

7. phosphoribosylglycinamide formyltransferase, irreversible (GARFTi), EC 2.1.2.2
   10-Formyltetrahydrofolate + N1-(5-Phospho-D-ribosyl)glycinamide → N2-Formyl-N1-(5-phospho-D-ribosyl)glycinamide + H+ + 5,6,7,8-Tetrahydrofolate  (cytosol)
   Genes: 1158700.3.1655_3.peg

8. Phosphoribosylformylglycinamidine Synthase (PRFGS), EC 6.3.5.3
   ATP + N2-Formyl-N1-(5-phospho-D-ribosyl)glycinamide + L-glutamine + H2O → ADP + 2-(Formamido)-N1-(5-phospho-D-ribosyl)acetamidine + L-glutamate + H+ + phosphate  (cytosol)
   Genes: 1158700.3.1650_7.peg or 1158700.3.1651_6.peg or 1158700.3.1652_5.peg

9. phosphoribosylaminoimidazole synthase (PRAIS), EC 6.3.3.1
   ATP + 2-(Formamido)-N1-(5-phospho-D-ribosyl)acetamidine → ADP + 5-amino-1-(5-phospho-D-ribosyl)imidazole + 2 H+ + phosphate  (cytosol)
   Genes: 1158700.3.1654_8.peg

10. Phosphoribosylaminoimidazole carboxylase (AIRC4), EC 4.1.1.21
   5-amino-1-(5-phospho-D-ribosyl)imidazole + ATP + Bicarbonate → 5-amino-1-(5-phospho-D-ribosyl)imidazole-4-carboxylate + ADP + H+ + phosphate  (cytosol)
   Genes: 1158700.3.1647_22.peg or 1158700.3.1648_15.peg

11. phosphoribosylaminoimidazolesuccinocarboxamide synthase (PRASCSi), EC 6.3.2.6
   5-amino-1-(5-phospho-D-ribosyl)imidazole-4-carboxylate + L-aspartate + ATP → (S)-2-[5-Amino-1-(5-phospho-D-ribosyl)imidazole-4-carboxamido]succinate + ADP + H+ + phosphate  (cytosol)
   Genes: 1158700.3.1649_10.peg

Genes: U3M_RS16870, 1158700.3.1656_12.peg, 1158700.3.1647_22.peg, 1158700.3.1648_15.peg, 1158700.3.1655_3.peg, 1158700.3.1653.peg, 1158700.3.1657.peg, 1158700.3.1654_8.peg, 1158700.3.1649_10.peg, 1158700.3.1650_7.peg, 1158700.3.1651_6.peg, 1158700.3.1652_5.peg